Biosynthesis of siderophore group nonribosomal peptides - Bacillus cereus 03BB102
KEGG pathway bcx01053
Organism: Bacillus cereus 03BB102 (Prokaryotes > Bacteria > Bacilli > Bacillus)
Derived from the reference map by orthology, which does not show that the pathway is active here.
Class: Metabolism > Metabolism of terpenoids and polyketides

Reactions:
- Chorismate <=> Isochorismate (R01717, EC 5.4.4.2). Catalysed by isochorismate synthase: bacC (BCA_2436); menaquinone-specific isochorismate synthase: menF (BCA_4992).
- Isochorismate => (2S,3S)-2,3-Dihydro-2,3-dihydroxybenzoate. Isochorismate + H2O <=> (2S,3S)-2,3-Dihydro-2,3-dihydroxybenzoate + Pyruvate (R03037, EC 3.3.2.1). Catalysed by bifunctional isochorismate lyase / aryl carrier protein: bacB (BCA_2438).
- (2S,3S)-2,3-Dihydro-2,3-dihydroxybenzoate => 2,3-Dihydroxybenzoate. (2S,3S)-2,3-Dihydro-2,3-dihydroxybenzoate + NAD+ <=> 2,3-Dihydroxybenzoate + NADH + H+ (R01505, EC 1.3.1.28). Catalysed by 2,3-dihydro-2,3-dihydroxybenzoate dehydrogenase: bacA (BCA_2435).
- 2,3-Dihydroxybenzoate => Enterochelin. 6 ATP + 3 2,3-Dihydroxybenzoate + 3 L-Serine <=> Enterochelin + 6 AMP + 6 Diphosphate (R07644, EC 6.3.2.14). Catalysed by bifunctional isochorismate lyase / aryl carrier protein: bacB; 2,3-dihydroxybenzoate---[aryl-carrier protein] ligase: bacE (BCA_2437).
- Citrate + Spermidine => N-Citryl-spermidine. Spermidine + Citrate + ATP <=> N-Citryl-spermidine + AMP + Diphosphate (R12596, EC 6.3.2.-). Catalysed by spermidine-citrate ligase: asbA (BCA_2043).
- N-Citryl-spermidine => N8,N'8-Citryl-bis(spermidine). N-Citryl-spermidine + Spermidine + ATP <=> N8,N'8-Citryl-bis(spermidine) + AMP + Diphosphate (R12598, EC 6.3.2.-). Catalysed by 3,4-dihydroxybenzoyl-citryl-spermidine/N-citryl-spermidine--spermidine ligase: asbB (BCA_2044).
- N1-(3,4-Dihydroxybenzoyl)-N8-citryl spermidine => N1-(3,4-Dihydroxybenzoyl)-N8,N'8-citryl-bis(spermidine). N1-(3,4-Dihydroxybenzoyl)-N8-citryl spermidine + Spermidine + ATP <=> N1-(3,4-Dihydroxybenzoyl)-N8,N'8-citryl-bis(spermidine) + AMP + Diphosphate (R12599, EC 6.3.2.-). Catalysed by 3,4-dihydroxybenzoyl-citryl-spermidine/N-citryl-spermidine--spermidine ligase: asbB.

Other genes on the map:
- bacF (BCA_2439): nonribosomal peptide synthetase DhbF [K04780; EC 6.2.1.66]
- asbF (BCA_2048): petrobactin biosynthesis protein AsbF [K15652; EC 4.2.1.118]
- asbC (BCA_2045): petrobactin biosynthesis protein AsbC [K24110; EC 6.2.1.62]
- asbD (BCA_2046): petrobactin biosynthesis aryl carrier protein AsbD [K24111]
- asbE (BCA_2047): petrobactin biosynthesis protein AsbE [K24112; EC 2.-.-.-]

Compounds on the reference map, across all species:
Citrate; 2,3-Dihydroxybenzoate; 3,4-Dihydroxybenzoate; Chorismate; Spermidine; Salicylate; Isochorismate; 3-Dehydroshikimate; (2S,3S)-2,3-Dihydro-2,3-dihydroxybenzoate; Enterochelin; Vibriobactin; Pyochelin; Yersiniabactin; Mycobactin S; Corynebactin; Myxochelin A; Myxochelin B; 3,4-Dihydroxybenzoyl-[aryl-carrier protein]; (3,4-Dihydroxybenzoyl)adenylate; N-Citryl-spermidine; N1-(3,4-Dihydroxybenzoyl)-N8-citryl spermidine; N8,N'8-Citryl-bis(spermidine); N1-(3,4-Dihydroxybenzoyl)-N8,N'8-citryl-bis(spermidine); Petrobactin

Related pathways:
- Phenylalanine, tyrosine and tryptophan biosynthesis
